One subsystem of S43_minglc_871_04-11-2021 (andreas-wagner-uzh/community-assembly-2022), a genome-scale metabolic model of an organism or community that the file does not name: 8 reactions.
The model file names no subsystems; reactions are grouped by the subsystem or pathway that their identifiers have in BiGG, VMH, KEGG or MetaCyc, so a group may be only a fragment of its pathway.

1. (S)-Lactate acetaldehyde-lyase
   for + Acetaldehyde => lac-L  (cytosol)

2. (S)-Lactate:oxaloacetate oxidoreductase
   Oxaloacetate + lac-L <=> Pyruvate + L-Malate  (cytosol)

3. Glyoxylate:oxygen oxidoreductase
   O2 + CoA + Pyruvate <=> CO2 + Acetyl-CoA + H2O2  (cytosol)

4. (S)-Malate:(acceptor) oxidoreductase
   FAD + L-Malate <=> Oxaloacetate + fadh2  (cytosol)

5. rxn00749
   H2O + Acetaldehyde + Pyrroloquinoline-quinone <=> Acetate + PQQH2  (cytosol)

6. Pyrophosphate:acetate phosphotransferase
   PPi + Acetate <=> Phosphate + actp  (cytosol)

7. 2-Oxopropanal:NADP+ oxidoreductase
   H2O + NADP + mthgxl => NADPH + Pyruvate + H+  (cytosol)

8. 2-Hydroxyethylenedicarboxylate hydro-lyase
   enol-Oxaloacetate <=> H2O + 2-Butynedioic acid  (cytosol)

Subsystem: Pyruvate metabolism